# Cardiolipin Biosynthesis CL(18:0/22:6(4Z,7Z,10Z,13Z,16Z,19Z)/22:6(4Z,7Z,10Z,13Z,16Z,19Z)/18:0) (SMP0028408, PW029285)

Organism: Homo sapiens
Category: Metabolic

## Summary
Cardiolipin (CL) is an important component of the inner mitochondrial membrane where it constitutes about 20% of the total lipid composition. It is essential for the optimal function of numerous enzymes that are involved in mitochondrial energy metabolism. (Wikipedia) Cardiolipin biosynthesis occurs mainly in the mitochondria, but there also exists an alternative synthesis route for CDP-diacylglycerol that takes place in the endoplasmic reticulum. This second route may supplement this pathway. All membrane-localized enzymes are coloured dark green in the image. First, dihydroxyacetone phosphate (or glycerone phosphate) from glycolysis is used by the cytosolic enzyme glycerol-3-phosphate dehydrogenase [NAD(+)] to synthesize sn-glycerol 3-phosphate. Second, the mitochondrial outer membrane enzyme glycerol-3-phosphate acyltransferase esterifies an acyl-group to the sn-1 position of sn-glycerol 3-phosphate to form 1-acyl-sn-glycerol 3-phosphate (lysophosphatidic acid or LPA). Third, the enzyme 1-acyl-sn-glycerol-3-phosphate acyltransferase converts LPA into phosphatidic acid (PA or 1,2-diacyl-sn-glycerol 3-phosphate) by esterifying an acyl-group to the sn-2 position of the glycerol backbone. PA is then transferred to the inner mitochondrial membrane to continue cardiolipin synthesis. Fourth, magnesium-dependent phosphatidate cytidylyltransferase catalyzes the conversion of PA into CDP-diacylglycerol. Fifth, CDP-diacylglycerol--glycerol-3-phosphate 3-phosphatidyltransferase synthesizes phosphatidylglycerophosphate (PGP). Sixth, phosphatidylglycerophosphatase and protein-tyrosine phosphatase dephosphorylates PGP to form phosphatidylglycerol (PG). Last, cardiolipin synthase catalyzes the synthesis of cardiolipin by transferring a phosphatidyl group from a second CDP-diacylglycerol to PG. It requires a divalent metal cation cofactor.

## Reactions
1. NADH + Dihydroxyacetone phosphate + Hydrogen Ion => NAD + Glycerol 3-phosphate; catalyst: Glycerol-3-phosphate dehydrogenase [NAD(+)], cytoplasmic (GPD1)
2. Stearoyl-CoA + Glycerol 3-phosphate => Coenzyme A + LPA(18:0/0:0); catalyst: Glycerol-3-phosphate acyltransferase 1, mitochondrial (GPAM)
3. Docosahexaenoyl-CoA + LPA(18:0/0:0) => Coenzyme A + PA(18:0/22:6(4Z,7Z,10Z,13Z,16Z,19Z)); catalyst: 1-acyl-sn-glycerol-3-phosphate acyltransferase epsilon (AGPAT5)
4. Cytidine triphosphate + PA(18:0/22:6(4Z,7Z,10Z,13Z,16Z,19Z)) => CDP-DG(18:0/22:6(4Z,7Z,10Z,13Z,16Z,19Z)) + Pyrophosphate; catalyst: Phosphatidate cytidylyltransferase 2 (CDS2); EC 2.7.7.41
5. CDP-DG(18:0/22:6(4Z,7Z,10Z,13Z,16Z,19Z)) + Glycerol 3-phosphate => Cytidine monophosphate + PGP(18:0/22:6(4Z,7Z,10Z,13Z,16Z,19Z)); catalyst: CDP-diacylglycerol--glycerol-3-phosphate 3-phosphatidyltransferase, mitochondrial (PGS1); EC 2.7.8.5
6. Water + PGP(18:0/22:6(4Z,7Z,10Z,13Z,16Z,19Z)) => PG(18:0/22:6(4Z,7Z,10Z,13Z,16Z,19Z)) + Phosphate; catalyst: Phosphatidylglycerophosphatase and protein-tyrosine phosphatase 1 (PTPMT1)
7. PG(18:0/22:6(4Z,7Z,10Z,13Z,16Z,19Z)) + CDP-DG(22:6(4Z,7Z,10Z,13Z,16Z,19Z)/18:0) => Cytidine monophosphate + CL(18:0/22:6(4Z,7Z,10Z,13Z,16Z,19Z)/22:6(4Z,7Z,10Z,13Z,16Z,19Z)/18:0); catalyst: Cardiolipin synthase (CRLS1)

## Linked pathways
Glycolysis via Dihydroxyacetone phosphate

## Proteins
Phosphatidate cytidylyltransferase 2 (CDS2, O95674); Cardiolipin synthase (CRLS1, Q9UJA2); CDP-diacylglycerol--glycerol-3-phosphate 3-phosphatidyltransferase, mitochondrial (PGS1, Q32NB8); Glycerol-3-phosphate acyltransferase 1, mitochondrial (GPAM, Q9HCL2); Glycerol-3-phosphate dehydrogenase [NAD(+)], cytoplasmic (GPD1, P21695); Phosphatidylglycerophosphatase and protein-tyrosine phosphatase 1 (PTPMT1, Q8WUK0); 1-acyl-sn-glycerol-3-phosphate acyltransferase epsilon (AGPAT5, Q9NUQ2)

## Metabolites
CDP-DG(18:0/22:6(4Z,7Z,10Z,13Z,16Z,19Z)); CDP-DG(22:6(4Z,7Z,10Z,13Z,16Z,19Z)/18:0); CL(18:0/22:6(4Z,7Z,10Z,13Z,16Z,19Z)/22:6(4Z,7Z,10Z,13Z,16Z,19Z)/18:0); Coenzyme A; Cytidine monophosphate; Cytidine triphosphate; Dihydroxyacetone phosphate; Docosahexaenoyl-CoA; Glycerol 3-phosphate; Hydrogen Ion; LPA(18:0/0:0); NAD; NADH; PA(18:0/22:6(4Z,7Z,10Z,13Z,16Z,19Z)); PG(18:0/22:6(4Z,7Z,10Z,13Z,16Z,19Z)); PGP(18:0/22:6(4Z,7Z,10Z,13Z,16Z,19Z)); Phosphate; Pyrophosphate; Stearoyl-CoA; Water

## References
PMID 16678169, PMID 21173190, PMID 22409430, PMID 18238778, PMID 16460752, PMID 24549054, PMID 7772607, PMID 14702039, PMID 17974005